AGORA2 Bacteroides vulgatus ERR2221276: Tryptophan metabolism
Organism: Bacteroides vulgatus ERR2221276
8 reactions and 7 genes.

reaction | equation | compartment | EC | gene rule | PMID
ANS: anthranilate synthase | chorismate + L-glutamine → anthranilate + L-glutamate + proton + Pyruvate | cytosol | 4.1.3.27 | ERR2221276.contigs.RAST.CDS.3702 and ERR2221276.contigs.RAST.CDS.3701 | -
ANPRT: anthranilate phosphoribosyltransferase | anthranilate + 5-Phospho-alpha-D-ribose 1-diphosphate → Diphosphate + N-(5-Phospho-D-ribosyl)anthranilate | cytosol | 2.4.2.18 | ERR2221276.contigs.RAST.CDS.3700 | -
PRAI: phosphoribosylanthranilate isomerase | N-(5-Phospho-D-ribosyl)anthranilate ⇌ 1-(2-Carboxyphenylamino)-1-deoxy-D-ribulose 5-phosphate | cytosol | 5.3.1.24 | ERR2221276.contigs.RAST.CDS.3698 | -
IGPS: indole-3-glycerol-phosphate synthase | 1-(2-Carboxyphenylamino)-1-deoxy-D-ribulose 5-phosphate + proton → C-(3-Indolyl)-glycerol 3-phosphate + Carbon dioxide + Water | cytosol | 4.1.1.48 | ERR2221276.contigs.RAST.CDS.3699 | -
TRPS1: tryptophan synthase (indoleglycerol phosphate) | C-(3-Indolyl)-glycerol 3-phosphate + L-serine → Glyceraldehyde 3-phosphate + Water + L-tryptophan | cytosol | 4.2.1.20 | ERR2221276.contigs.RAST.CDS.3703 and ERR2221276.contigs.RAST.CDS.3697 | -
TRPS3r: (1S,2R)-1-C-(indol-3-yl)glycerol 3-phosphate | C-(3-Indolyl)-glycerol 3-phosphate ⇌ Glyceraldehyde 3-phosphate + Indole | cytosol | 4.2.1.20 | ERR2221276.contigs.RAST.CDS.3703 and ERR2221276.contigs.RAST.CDS.3697 | -
TRPS2: tryptophan synthase (indole) | Indole + L-serine → Water + L-tryptophan | cytosol | 4.2.1.122, 4.2.1.20 | ERR2221276.contigs.RAST.CDS.3703 and ERR2221276.contigs.RAST.CDS.3697 | -
ANS2: anthranilate synthase 2 | chorismate + Ammonium → anthranilate + Water + proton + Pyruvate | cytosol | 4.1.3.27 | ERR2221276.contigs.RAST.CDS.3702 and ERR2221276.contigs.RAST.CDS.3701 | -

Genes: ERR2221276.contigs.RAST.CDS.3700, ERR2221276.contigs.RAST.CDS.3702, ERR2221276.contigs.RAST.CDS.3701, ERR2221276.contigs.RAST.CDS.3699, ERR2221276.contigs.RAST.CDS.3698, ERR2221276.contigs.RAST.CDS.3703, ERR2221276.contigs.RAST.CDS.3697